Tyrosine metabolism in Enterococcus faecium E1630
Subsystem of AGORA2 Enterococcus faecium E1630, a genome-scale metabolic model of Enterococcus faecium E1630, version 2.01. It holds 5 reactions and 8 genes.

reaction | equation | compartment | EC | gene rule | PMID
3-Hydroxy-L-Tyrosine Carboxy-Lyase | L-dopa + H+ -> CO2 + Dopamine | cytosol | 4.1.1.28 | 1138909.3.1635.peg or 1138909.3.1703.peg | -
prephenate dehydrogenase | NAD+ + Prephenate -> 3-(4-hydroxyphenyl)pyruvate + CO2 + NADH | cytosol | 1.3.1.12 | 1138909.3.60_15.peg | -
Tyrosine Transaminase | 2-Oxoglutarate + L-tyrosine <-> 3-(4-hydroxyphenyl)pyruvate + L-glutamate | cytosol | 2.6.1.1, 2.6.1.5, 2.6.1.57, 2.6.1.9 | 1138909.3.2334_21.peg or 1138909.3.338_21.peg or 1138909.3.478_21.peg or 1138909.3.697_21.peg | -
PrephenateNADP+ oxidoreductase(decarboxylating) | NADP+ + Prephenate -> 3-(4-hydroxyphenyl)pyruvate + CO2 + NADPH | cytosol | 1.3.1.13 | OIU_RS06745 | -
L-Tyrosine Carboxy-Lyase | H+ + L-tyrosine -> CO2 + Tyramine | cytosol | 4.1.1.25, 4.1.1.28 | 1138909.3.1635.peg or 1138909.3.1703.peg | -